Nucleotides and nucleic acids in an organism or community that the file does not name
Subsystem of model_1 (rafaefarrukh/BSc_Thesis), a genome-scale metabolic model of an organism or community that the file does not name. It holds 13 reactions and 5 genes.
The model file names no subsystems; reactions are grouped by the subsystem or pathway that their identifiers have in BiGG, VMH, KEGG or MetaCyc, so a group may be only a fragment of its pathway.

- 3 AMP + H2O <-> Adenosine + Phosphate in the cytosol. 3  nucleotidase  3  AMP (EC 3.1.3.6), encoded by BHNFPM_03821.
- 3 UMP + H2O <-> Phosphate + Uridine in the cytosol. 3  nucleotidase  3  UMP (EC 3.1.3.6), encoded by BHNFPM_03821.
- 3 CMP + H2O <-> Cytidine + Phosphate in the cytosol. 3  nucleotidase  3  cMP (EC 3.1.3.6), encoded by BHNFPM_03821.
- Guanosine 3 phosphate + H2O <-> Guanosine + Phosphate in the cytosol. 3  nucleotidase  guanosine 3  phosphate (EC 3.1.3.6), encoded by BHNFPM_03821.
- ATP + Deoxycytidine -> ADP + DCMP + H+ in the cytosol. Deoxycytidine kinase (EC 2.7.1.145, 2.7.1.213, 2.7.1.74), encoded by BHNFPM_00026.
- ATP + Deoxyinosine -> ADP + DIMP C10H12N4O7P + H+ in the cytosol. Deoxyinosine kinase, encoded by BHNFPM_00027.
- GTP + NAD+ -> GDP + H+ + NADP+ in the cytosol. NAD kinase  GTP (EC 2.7.1.23), encoded by BHNFPM_01742.
- DATP + NAD+ -> DADP + H+ + NADP+ in the cytosol. NAD kinase  dATP (EC 2.7.1.23), encoded by BHNFPM_01742.
- DGTP + NAD+ -> DGDP + H+ + NADP+ in the cytosol. NAD kinase  dGTP (EC 2.7.1.23), encoded by BHNFPM_01742.
- DCTP + NAD+ -> DCDP + H+ + NADP+ in the cytosol. NAD kinase  dCTP (EC 2.7.1.23), encoded by BHNFPM_01742.
- DTTP + NAD+ -> DTDP + H+ + NADP+ in the cytosol. NAD kinase  dTTP (EC 2.7.1.23), encoded by BHNFPM_01742.
- ATP + 2-(Formamido)-N1-(5-phospho-D-ribosyl)acetamidine -> ADP + 5-amino-1-(5-phospho-D-ribosyl)imidazole + H+ + Phosphate in the cytosol. Phosphoribosylaminoimidazole synthetase (EC 6.3.3.1), encoded by BHNFPM_00428.
- 2 H2O + O2 + Urate -> Allantoin + CO2 + Hydrogen peroxide in the cytosol. Uricase (EC 1.7.3.3), no gene assigned.